Glutamate metabolism in Staphylococcus aureus subsp aureus VH60
Subsystem of AGORA2 Staphylococcus aureus subsp aureus VH60, a genome-scale metabolic model of Staphylococcus aureus subsp aureus VH60, version 2.01. It holds 7 reactions and 8 genes.

reaction | equation | compartment | EC | gene rule | PMID
1-pyrroline-5-carboxylate dehydrogenase | 1-Pyrroline-5-carboxylate + 2 H2O + NAD+ → L-glutamate + H+ + NADH | cytosol | 1.5.1.12 | B705_RS0100290 | -
Glutamine Synthetase | ATP + L-glutamate + Ammonium → ADP + L-glutamine + H+ + phosphate | cytosol | 6.3.1.2 | 1226740.3.2435_18.peg | -
L-Glutamate:NADP+ oxidoreductase (transaminating) | 2 L-glutamate + NADP+ ⇌ 2-Oxoglutarate + L-glutamine + H+ + NADPH | cytosol | 1.4.1.13 | B705_RS0106615 and B705_RS0106620 | -
D-alanine transaminase | 2-Oxoglutarate + D-alanine ⇌ D-Glutamate + Pyruvate | cytosol | 2.6.1.21 | B705_RS0114135 | -
glutamate racemase | D-Glutamate ⇌ L-glutamate | cytosol | 5.1.1.3 | 1226740.3.1007.peg | -
glutamate synthase (NADH2) | 2-Oxoglutarate + L-glutamine + H+ + NADH → 2 L-glutamate + NAD+ | cytosol | 1.4.1.13 | 1226740.3.1201_1.peg or 1226740.3.1202_2.peg | -
1-pyrroline-5-carboxylate dehydrogenase | L-Glutamate 5-semialdehyde + H2O + NAD+ → L-glutamate + 2 H+ + NADH | cytosol | 1.5.1.12 | B705_RS0100290 | -